NAD/NADP-NADH/NADPH cytosolic interconversion (yeast) in Acidaminococcus intestini
Subsystem of Generated by homology with MetaCyc database (JunGeng/Microbiota-D3), a genome-scale metabolic model of Acidaminococcus intestini. It holds 3 reactions and 3 genes.

- acetaldehyde + NADP+ + H2O -> acetate + NADPH + 2 H+ in the system. acetaldehyde:NADP+ oxidoreductase;acetaldehyde dehydrogenase (EC 1.2.1.4), encoded by NQ562_RS03560 [WP_009016126.1].
- NADP+ + D-threo-isocitrate <-> 2-oxoglutarate + CO2 + NADPH in the system. isocitrate dehydrogenase;NADP-dependent isocitrate dehydrogenase;NADP+-dependent isocitrate dehydrogenase (EC 1.1.1.42), encoded by NQ562_RS09015 [WP_009014914.1].
- ATP + NAD+ -> ADP + NADP+ + H+ in the system. NAD kinase;NAD(+) kinase (EC 2.7.1.23), encoded by WP_045172385.1.

Genes: NQ562_RS03560, NQ562_RS09015, WP_045172385.1